beta-Alanine metabolism in Lacticaseibacillus paracasei subsp. paracasei 8700:2
Subsystem of Lactobacillus paracasei subsp. paracasei 8700:2 (Tjmoutinho/Lactobacillus), a genome-scale metabolic model of Lacticaseibacillus paracasei subsp. paracasei 8700:2. It holds 3 reactions and 4 genes.
The model file names no subsystems; reactions are grouped by the subsystem or pathway that their identifiers have in BiGG, VMH, KEGG or MetaCyc, so a group may be only a fragment of its pathway.

- H2O + N-Acetyl-beta-alanine <=> Acetate + beta-Alanine in the cytosol. N-Acetyl-beta-alanine amidohydrolase (EC 3.5.1.21), encoded by 537973_._8_._peg_._2332 or 537973_._8_._peg_._835.
- NADH + 2 H+ + beta-Alanine <=> H2O + NAD + 3-Aminopropanal in the cytosol. 3-aminopropanal:NAD+ oxidoreductase (EC 1.2.1.-, 1.2.1.19, 1.2.1.3), encoded by 537973_._8_._peg_._1912.
- beta-Alanyl-CoA <=> NH3 + Acrylyl-CoA in the cytosol. beta-alanyl-CoA ammonia-lyase (acryloyl-CoA-forming) (EC 4.3.1.6), encoded by 537973_._8_._peg_._1652.